ABC transporters - Azotobacter vinelandii CA6
KEGG pathway avd02010
Organism: Azotobacter vinelandii CA6 (Prokaryotes > Bacteria > other Gammaproteobacteria > Azotobacter)
Projected from a reference pathway through KEGG orthologs, so not all of it need apply to this organism.
Class: Environmental Information Processing > Membrane transport

The ATP-binding cassette (ABC) transporters form one of the largest known protein families, and are widespread in bacteria, archaea, and eukaryotes. They couple ATP hydrolysis to active transport of a wide variety of substrates such as ions, sugars, lipids, sterols, peptides, proteins, and drugs. The structure of a prokaryotic ABC transporter usually consists of three components; typically two integral membrane proteins each having six transmembrane segments, two peripheral proteins that bind and hydrolyze ATP, and a periplasmic (or lipoprotein) substrate-binding protein. Many of the genes for the three components form operons as in fact observed in many bacterial and archaeal genomes. On the other hand, in a typical eukaryotic ABC transporter, the membrane spanning protein and the ATP-binding protein are fused, forming a multi-domain protein with the membrane-spanning domain (MSD) and the nucleotide-binding domain (NBD).

Interactions and regulation (reference wiring, genes placed by orthology):
* Sulfate/Thiosulfate is linked to the complex of cysA + cysW + cysT + cysP (relation type not given).
* Orthophosphate is linked to the complex of pstB + pstA + pstC + pstS/AvCA6_28890 [pstS] (relation type not given).
* Orthophosphoric monoester is linked to the complex of AvCA6_17520 [phnC]/AvCA6_02560 [phnC]/AvCA6_19780 [phnC] + AvCA6_17510 [phnE] group (AvCA6_17510 [phnE], AvCA6_02540 [phnE], AvCA6_19760 [phnE], AvCA6_19770 [phnE]) + AvCA6_17530 [phnD]/AvCA6_02550 [phnD]/AvCA6_19790 [phnD] (relation type not given).
* Lipopolysaccharide is linked to the complex of AvCA6_15970 [wzt] + AvCA6_15960 [wzm] (relation type not given).
* Alkanesulfonate is linked to the complex of ssuB group (ssuB, AvCA6_21610 [ssuB], AvCA6_29410 [ssuB], AvCA6_22550 [ssuB], AvCA6_08090 [ssuB], AvCA6_30910 [ssuB], AvCA6_21980 [ssuB], AvCA6_31130 [ssuB]) + ssuC group (ssuC, AvCA6_29400 [ssuC], AvCA6_22520 [ssuC], AvCA6_22530 [ssuC], AvCA6_21600 [ssuC], AvCA6_08100 [ssuC], AvCA6_31120 [ssuC], AvCA6_30900 [ssuC], AvCA6_21990 [ssuC]) + ssuA group (ssuA, asfC, AvCA6_21970 [ssuA], AvCA6_29390 [ssuA], AvCA6_03760 [ssuA], AvCA6_22420 [ssuA], AvCA6_22500 [ssuA], AvCA6_21640 [ssuA], AvCA6_21720 [ssuA], AvCA6_31390 [ssuA], AvCA6_31680 [ssuA], AvCA6_40070 [ssuA], AvCA6_08130 [ssuA], AvCA6_08170 [ssuA], AvCA6_31400 [ssuA], AvCA6_31380 [ssuA], AvCA6_31360 [ssuA], AvCA6_30880 [ssuA], AvCA6_31110 [ssuA], AvCA6_30920 [ssuA]) (relation type not given).
* L-Glutamate/L-Aspartate is linked to the complex of AvCA6_07290 [gltL] + AvCA6_07310 [gltJ] + AvCA6_07300 [gltK] + AvCA6_07320 [gltI] (relation type not given).
* Fe3+ is linked to the complex of AvCA6_21300 [afuC]/AvCA6_14020 [afuC] + AvCA6_21310 [afuB]/AvCA6_47290 [afuB] + AvCA6_21350 [afuA]/AvCA6_47300 [afuA] (relation type not given).
* Molybdate is linked to the complex of AvCA6_01280 [modC]/AvCA6_01580 [modC] + AvCA6_01290 [modB] + modA2 (relation type not given).
* Lipoprotein is linked to the complex of lolD + lolC/lolE (relation type not given).
* Putrescine is linked to the complex of potI + potG + potF + potH (relation type not given).
* Lipopolysaccharide is linked to the complex of lptB + lptG/AvCA6_44340 [lptG] + lptF/AvCA6_44330 [lptF] (relation type not given).
* Heme is linked to the complex of ccmA + ccmB + ccmC (relation type not given).
* Maltose/Maltodextrin is linked to mtlK (relation type not given).
* Galactose oligosaccharide/Cyclomaltodextrin/Maltodextrin is linked to mtlK (relation type not given).
* L-Valine/L-Leucine/L-Isoleucine is linked to the complex of AvCA6_26090 [livF]/AvCA6_43710 [livF]/AvCA6_19610 [livF] + livG group (livG, AvCA6_26100 [livG], AvCA6_43540 [livG], AvCA6_43780 [livG]) + livM group (livM, AvCA6_26110 [livM], AvCA6_43520 [livM], AvCA6_43760 [livM]) + livH group (livH, AvCA6_26120 [livH], AvCA6_43530 [livH], AvCA6_19640 [livH]) + AvCA6_26140 [livK] group (AvCA6_26140 [livK], AvCA6_43510 [livK], AvCA6_43720 [livK], AvCA6_43730 [livK], AvCA6_43750 [livK], AvCA6_19650 [livK]) (relation type not given).
* Mannitol/D-Sorbitol is linked to the complex of mtlK + mtlG + mtlF + mtlE (relation type not given).
* D-Methionine is linked to the complex of AvCA6_31520 [metN] + AvCA6_31530 [metI] + AvCA6_31510 [metQ] (relation type not given).
* Dipeptide/Heme/5-Aminolevulinate is linked to the complex of AvCA6_12480 [dppF] + AvCA6_12490 [dppD] + AvCA6_12500 [dppC] + AvCA6_12510 [dppB] + AvCA6_12520 [dppA]/AvCA6_48060 [dppA] (relation type not given).
* alpha,alpha-Trehalose/Maltose is linked to mtlK (relation type not given).
* Phospholipid is linked to the complex of AvCA6_04770 [mlaF]/AvCA6_12850 [mlaF] + AvCA6_04780 [mlaE]/AvCA6_12860 [mlaE] + AvCA6_12880 [mlaC] + AvCA6_04760 [mlaD]/AvCA6_12870 [mlaD] + AvCA6_12890 [mlaB] (relation type not given).
* Vitamin B12 is linked to AvCA6_06810 [btuF] (relation type not given).
* D-Glucose/D-Mannose is linked to AvCA6_29280 [gtsA] (relation type not given).
* Zinc cation is linked to the complex of AvCA6_00850 [znuC] + AvCA6_00860 [znuB] + AvCA6_00830 [znuA] (relation type not given).
* AI-2/D-Ribose/D-Xylose is linked to the complex of AvCA6_43610 [rbsA] + AvCA6_43600 [rbsC]/AvCA6_43590 [rbsC] + AvCA6_04030 [rbsB] group (AvCA6_04030 [rbsB], AvCA6_43620 [rbsB], AvCA6_37920 [rbsB], AvCA6_43630 [rbsB], AvCA6_51630 [rbsB], AvCA6_49230 [rbsB]) (relation type not given).
* Xylitol is linked to the complex of AvCA6_22100 [xltA] + AvCA6_22090 [xltB] + AvCA6_22080 [xltC] (relation type not given).
* myo-Inositol is linked to the complex of AvCA6_50310 [inositol transport system ATP-binding protein] + AvCA6_50300 [inositol transport system permease protein] + AvCA6_50140 [inositol transport system substrate-binding protein] group (AvCA6_50140 [inositol transport system substrate-binding protein], AvCA6_50130 [inositol transport system substrate-binding protein], AvCA6_26220 [inositol transport system substrate-binding protein], AvCA6_50320 [inositol transport system substrate-binding protein]) (relation type not given).

Genes:
* cysP (AvCA6_30540): Sulfate ABC transporter-binding component-CysP-like protein [K02048]
* AvCA6_31720: Sulfate-binding precursor protein [K23163]
* cysT (AvCA6_31730): sulfate ABC transporter, permease protein CysT [K02046]
* cysW (AvCA6_31740): sulfate ABC transporter, permease protein CysW [K02047]
* cysA (AvCA6_31750): sulfate ABC transporter [K02045; EC 7.3.2.3]
* AvCA6_21970: ABC transporter, taurine periplasmic binding protein [K15553]
* AvCA6_29390: ABC-type nitrate/sulfonate/bicarbonate transport system,substrate binding component [K15553]
* AvCA6_03760: ABC transporter, substrate-binding protein, aliphatic sulfonate [K15553]
* AvCA6_22420: ABC nitrate/sulfonate/bicarbonate family transporter protein [K15553]
* AvCA6_22500: ABC nitrate/sulfonate/bicarbonate family transporter protein [K15553]
* ssuA (AvCA6_30510): ABC transporter periplasmic aliphatic sulfonate-binding protein [K15553]
* AvCA6_21640: nitrate/sulfonate/bicarbonate ABC transporter, substrate binding protein family 3 [K15553]
* AvCA6_21720: ABC transporter, aliphatic sulfonate binding protein [K15553]
* asfC (AvCA6_21910): ABC transporter, substrate-binding protein, aliphatic sulfonate [K15553]
* AvCA6_31390: ABC nitrate/sulfonate/bicarbonate family transporter, periplasmic ligand binding protein [K15553]
* AvCA6_31680: ABC transporter, aliphatic sulfonate substrate-binding protein [K15553]
* AvCA6_40070: periplasmic sulfonate-binding protein of ABC transporter [K15553]
* AvCA6_08130: ABC transporter, sulfate ester binding protein [K15553]
* AvCA6_08170: sulfate ester transport system substrate-binding protein [K15553]
* AvCA6_31400: ABC nitrate/sulfonate/bicarbonate family transporter, periplasmic ligand binding protein [K15553]
* AvCA6_31380: ABC nitrate/sulfonate/bicarbonate family transporter, periplasmic ligand binding protein [K15553]
* AvCA6_31360: ABC transporter periplasmic aliphatic sulfonate-binding protein [K15553]
* AvCA6_30880: ABC transporter, periplasmic substrate-binding protein [K15553]
* AvCA6_31110: ABC transporter substrate binding protein [K15553]
* AvCA6_30920: ABC transporter, periplasmic binding protein [K15553]
* AvCA6_29400: ABC-type nitrate/sulfonate/bicarbonate transport system, permease component [K15554]
* AvCA6_22520: ABC transporter inner-membrane protein [K15554]
* AvCA6_22530: ABC transporter inner-membrane protein [K15554]
* ssuC (AvCA6_30490): aliphatic sulfonate ABC transporter permease protein [K15554]
* AvCA6_21600: aliphatic sulfonates ABC transporter, inner membrane component [K15554]
* AvCA6_08100: ABC transporter, permease component [K15554]
* AvCA6_31120: ABC transporter permease protein [K15554]
* AvCA6_30900: ABC transporter, permease protein [K15554]
* AvCA6_21990: ABC transporter, inner membrane permease component [K15554]
* ssuB (AvCA6_30480): aliphatic sulfonates transport ATP-binding subunit [K15555; EC 7.6.2.14]
* AvCA6_21610: aliphatic sulfonates ABC transporter, ATP binding component [K15555; EC 7.6.2.14]
* AvCA6_29410: ABC transporter, ATP binding component [K15555; EC 7.6.2.14]
* AvCA6_22550: ABC transporter ATP-binding protein [K15555; EC 7.6.2.14]
* AvCA6_08090: ABC transporter, ATP-binding component [K15555; EC 7.6.2.14]
* AvCA6_30910: ABC transporter, ATP-binding protein [K15555; EC 7.6.2.14]
* AvCA6_21980: ABC transporter, ATP binding component [K15555; EC 7.6.2.14]
* AvCA6_31130: ABC transporter ATP binding protein [K15555; EC 7.6.2.14]
* modA2 (AvCA6_01300): periplasmic molybdate-binding protein, ModA2 [K02020]
* AvCA6_01290: ABC transporter, membrane spanning protein [K02018]
* AvCA6_01280: ABC transporter, membrane spanning protein [K02017; EC 7.3.2.5]
* AvCA6_01580: ABC transporter, ATP-binding protein [K02017; EC 7.3.2.5]
* AvCA6_21350: ABC-type Fe3+ transport system, substrate binding component [K02012]
* AvCA6_47300: iron ABC transporter, periplasmic iron-binding protein [K02012]
* AvCA6_21310: ABC transporter, permease component [K02011]
* AvCA6_47290: iron ABC transporter, permease protein [K02011]
* AvCA6_21300: ABC transporter, ATP binding component [K02010; EC 7.2.2.7]
* AvCA6_14020: ABC transporter, ATP binding component [K02010; EC 7.2.2.7]
* potF (AvCA6_48760): Polyamine transporter periplasmic protein PotF [K11073]
* potI (AvCA6_48730): polyamine transport protein PotI [K11074]
* potH (AvCA6_48740): Polyamine transport protein PotH [K11075]
* potG (AvCA6_48750): polyamine ABC transporter ATP-binding subunit, PotG subunit [K11076; EC 7.6.2.16]
* mtlK (AvCA6_27370): ATP-binding protein of mannitol ABC transporter [K10111; EC 7.5.2.-]
* mtlE (AvCA6_27400): periplasmic mannitol-binding protein of mannitol ABC transporter [K10227]
* mtlF (AvCA6_27390): mannitol ABC transporter permease protein [K10228]
* mtlG (AvCA6_27380): mannitol ABC transporter permease protein [K10229]
* AvCA6_12880: organic solvent tolerance ABC efflux transporter, auxiliary component [K07323]
* AvCA6_04760: MCE domain protein [K02067]
* AvCA6_12870: organic solvent tolerance ABC efflux transporter, substrate binding protein [K02067]
* AvCA6_04780: ABC transporter protein [K02066]
* AvCA6_12860: organic solvent tolerance ABC efflux transporter, permease component [K02066]
* AvCA6_12890: STAS family protein [K07122]
* AvCA6_04770: ABC transporter, ATP binding component [K02065]
* AvCA6_12850: organic solvent tolerance ABC efflux transporter, ATP binding component [K02065]
* AvCA6_29280: sugar ABC transport system, periplasmic substrate-binding protein [K17315]
* AvCA6_04030: periplasmic sugar binding protein [K10439]
* AvCA6_43620: ribose ABC transporter [K10439]
* AvCA6_37920: periplasmic sugar-binding protein [K10439]
* AvCA6_43630: periplasmic sugar binding protein [K10439]
* AvCA6_51630: periplasmic sugar-binding protein [K10439]
* AvCA6_49230: Periplasmic binding protein/LacI transcriptional regulator [K10439]
* AvCA6_43600: AraH family inner-membrane translocator [K10440]
* AvCA6_43590: inner-membrane translocator [K10440]
* AvCA6_43610: ABC transporter [K10441; EC 7.5.2.7]
* AvCA6_22080: periplasmic sugar-binding protein [K17205]
* AvCA6_22090: inner-membrane translocator [K17206]
* AvCA6_22100: ABC transporter protein [K17207]
* AvCA6_50140: Periplasmic substrate-binding protein of sugar ABC transporter [K17213]
* AvCA6_50130: Periplasmic substrate-binding protein of sugar ABC transporter [K17213]
* AvCA6_26220: Periplasmic binding protein/LacI transcriptional regulator protein [K17213]
* AvCA6_50320: ABC transporter substrate binding protein [K17213]
* AvCA6_50300: ABC transporter permease [K17214]
* AvCA6_50310: ABC transporter ATP-binding protein [K17215]
* AvCA6_28890: periplasmic phosphate binding protein [K02040]
* pstS (AvCA6_48600): Phosphate-binding protein PstS [K02040]
* pstC (AvCA6_48590): Phosphate ABC-transporter, permease protein PstC [K02037]
* pstA (AvCA6_48580): phosphate ABC transporter, permease protein PstA [K02038]
* pstB (AvCA6_48570): phosphate transporter ATP-binding protein [K02036; EC 7.3.2.1]
* AvCA6_17530: Phosphonate ABC transporter, periplasmic phosphate-binding protein [K02044]
* AvCA6_02550: phosphonate transport system substrate-binding protein [K02044]
* AvCA6_19790: Phosphonate ABC transporter, substrate-binding protein [K02044]
* AvCA6_17510: Phosphonate transport systems inner membrane component [K02042]
* AvCA6_02540: phosphonate transport system inner membrane component [K02042]
* AvCA6_19760: phosphonate ABC transporter, permease component [K02042]
* AvCA6_19770: phosphonate ABC transporter, permease component [K02042]
* AvCA6_17520: ABC transporter [K02041; EC 7.3.2.2]
* AvCA6_02560: ABC transporter [K02041; EC 7.3.2.2]
* AvCA6_19780: Phosphonate ABC transporter, ATP binding component [K02041; EC 7.3.2.2]
* AvCA6_07320: amino acid ABC transporter, perplasmic binding protein [K10001]
* AvCA6_07300: amino acid ABC transporter, permease protein [K10002]
* AvCA6_07310: Amino acid ABC transporter, permease protein [K10003]
* AvCA6_07290: amino acid ABC transporter, ATP binding component [K10004; EC 7.4.2.1]
* AvCA6_26140: ABC trasporter substrate binding protein [K01999]
* AvCA6_43510: hypothetical protein [K01999]
* AvCA6_43720: hypothetical protein [K01999]
* AvCA6_43730: hypothetical protein [K01999]
* AvCA6_43750: hypothetical protein [K01999]
* AvCA6_19650: high affinity branched chain amino acid ABC transporter, amino acid binding protein [K01999]
* AvCA6_26120: ABC-transporter permease protein [K01997]
* AvCA6_43530: amino acid ABC transporter-like protein [K01997]
* livH (AvCA6_43770): inner-membrane translocator [K01997]
* AvCA6_19640: high affinity branched chain amino acid ABC transporter, permease component [K01997]
* AvCA6_26110: ABC-transporter permease protein [K01998]
* AvCA6_43520: amino acid ABC transporter-like protein [K01998]
* AvCA6_43760: LivM family inner-membrane translocator [K01998]
* livM (AvCA6_19630): leucine/isoleucine/valine transporter permease subunit [K01998]
* AvCA6_26100: ABC-transporter ATP-binding protein [K01995]
* AvCA6_43540: ABC transporter, ATP binding component [K01995]
* AvCA6_43780: ABC transporter, LivG family [K01995]
* livG (AvCA6_19620): leucine/isoleucine/valine transporter ATP-binding subunit [K01995]
* AvCA6_26090: ABC transporter, ATP-binding protein [K01996]
* AvCA6_43710: ABC transporter, LivF family [K01996]
* AvCA6_19610: high affinity branched chain amino acid ABC transporter, ATP binding component [K01996]
* AvCA6_31510: NLPA lipoprotein [K02073]
* AvCA6_31530: transmembrane ABC transporter protein [K02072]
* AvCA6_31520: ABC transporter, ATP-binding component [K02071]
* AvCA6_12520: dipeptide ABC transporter, periplasmic substrate-binding component [K12368]
* AvCA6_48060: extracellular solute-binding protein [K12368]
* AvCA6_12510: dipeptide ABC transporter, inner membrane permease component [K12369]
* AvCA6_12500: dipeptide ABC transporter, inner membrane permease component [K12370]
* AvCA6_12490: Oligopeptide/dipeptide ABC transporter, ATP-binding component [K12371]
* AvCA6_12480: Oligopeptide/dipeptide ABC transporter, ATP-binding component [K12372]
* AvCA6_29640: oligopeptide ABC transporter, periplasmic substrate binding protein [K13893]
* AvCA6_29650: oligopeptide ABC transporter, periplasmic substrate binding protein [K13893]
* AvCA6_29660: oligopeptide ABC transporter, inner membrane permease component [K13894]
* AvCA6_29670: oligopeptide ABC transporter, inner membrane permease component [K13895]
* AvCA6_29680: ABC transporter, ATP binding component [K13896]
* AvCA6_06810: Periplasmic binding protein [K06858]
* AvCA6_00830: ABC transporter, periplasmic binding protein [K09815]
* AvCA6_00860: zinc ABC transporter, permease protein [K09816]
* AvCA6_00850: zinc ABC transporter, ATP binding protein [K09817; EC 7.2.2.20]
* AvCA6_15960: ABC-2 transporter, permease component [K09690]
* AvCA6_15970: ABC transporter, ATP binding component [K09691; EC 7.5.2.14]
* lolC (AvCA6_14690): Lipoprotein releasing system, transmembrane protein [K09808]
* lolE (AvCA6_14710): Lipoprotein releasing system, permease protein [K09808]
* lolD (AvCA6_14700): lipoprotein-releasing ABC transporter [K09810; EC 7.6.2.-]
* ccmD (AvCA6_30420): Cytochrome c-type biogenesis protein [K02196]
* ccmC (AvCA6_30430): cytochrome c-type biogenesis protein [K02195]
* ccmB (AvCA6_30440): Cytochrome c-type biogenesis protein CcmB [K02194]
* ccmA (AvCA6_30450): cytochrome c biogenesis protein CcmA [K02193; EC 7.6.2.5]
* lptF (AvCA6_11670): permease YjgP/YjgQ family [K07091]
* AvCA6_44330: permease YjgP/YjgQ family [K07091]
* lptG (AvCA6_11680): permease YjgP/YjgQ family [K11720]
* AvCA6_44340: permease YjgP/YjgQ family [K11720]
* lptB (AvCA6_12800): LPS transport protein LptB [K06861; EC 7.5.2.5]
* ftsX (AvCA6_48080): Cell division protein FtsX [K09811]
* ftsE (AvCA6_48090): Cell-division ATP-binding protein FtsE [K09812]
* msbA (AvCA6_44710): Lipid A export ATP-binding/permease protein MsbA [K11085; EC 7.5.2.6]
* AvCA6_19150: ABC transporter, composite transmembrane permease and ATP binding components [K24821]
* eexD (AvCA6_16240): Type I secretion system ATPase [K12536]
* pvdE (AvCA6_26810): pyoverdine synthetase E, pdvE [K06160]
* AvCA6_07140: ABC-type transport system permease and ATPase component [K02471]
